259315.0 (lanl/friendlyNets): Phenylalanine, tyrosine and tryptophan biosynthesis
Organism: uncultured Faecalibacterium sp.
11 reactions and 11 genes.
The model file names no subsystems; reactions are grouped by the subsystem or pathway that their identifiers have in BiGG, VMH, KEGG or MetaCyc, so a group may be only a fragment of its pathway.

- Shikimate + ATP -> 3-phosphoshikimate + ADP + H+ in the cytosol. ATP:shikimate 3-phosphotransferase (EC 2.7.1.71), encoded by SCH55962.1.
- Phosphoenolpyruvate + 3-phosphoshikimate <-> Phosphate + 5-O--1-Carboxyvinyl-3-phosphoshikimate in the cytosol. Phosphoenolpyruvate:3-phosphoshikimate 5-O-(1-carboxyvinyl)-transferase (EC 2.5.1.19), encoded by SCH55878.1.
- 5-O--1-Carboxyvinyl-3-phosphoshikimate -> Phosphate + Chorismate in the cytosol. 5-O-(1-Carboxyvinyl)-3-phosphoshikimate phosphate-lyase (chorismate-forming) (EC 4.2.3.5), encoded by SCH56000.1.
- Chorismate -> Prephenate in the cytosol. Chorismate pyruvatemutase (EC 5.4.99.5), encoded by SCH56067.1 or SCH56067.1.
- NAD + Prephenate -> NADH + p-hydroxyphenylpyruvate + CO2 in the cytosol. Prephenate:NAD+ oxidoreductase(decarboxylating) (EC 1.3.1.12), encoded by SCH55844.1 or SCH55878.1.
- NADP + Prephenate -> NADPH + CO2 + p-hydroxyphenylpyruvate in the cytosol. Prephenate:NADP+ oxidoreductase(decarboxylating) (EC 1.3.1.13), encoded by SCH55844.1.
- H+ + Prephenate -> Phenylpyruvate + H2O + CO2 in the cytosol. prephenate hydro-lyase (decarboxylating; phenylpyruvate-forming) (EC 4.2.1.51, 4.2.1.91), encoded by SCH56067.1 or SCH56067.1.
- NADP + Shikimate <-> 3-Dehydroshikimate + NADPH + H+ in the cytosol. Shikimate:NADP+ 3-oxidoreductase (EC 1.1.1.25, 1.1.1.282), encoded by SCH55962.1.
- H2O + Phosphoenolpyruvate + D-Erythrose4-phosphate -> Phosphate + DAHP in the cytosol. Phosphoenolpyruvate:D-erythrose-4-phosphate C-(1-carboxyvinyl)transferase (phosphate hydrolysing, 2-carboxy-2-oxoethyl-forming) (EC 2.5.1.54, 4.1.2.15), encoded by SCH55905.1 or SCH88037.1.
- DAHP -> 5-Dehydroquinate + Phosphate in the cytosol. 2-Dehydro-3-deoxy-D-arabino-heptonate 7-phosphate phosphate-lyase (cyclyzing) (EC 4.2.3.4), encoded by SCH56036.1.
- 5-Dehydroquinate -> H2O + 3-Dehydroshikimate in the cytosol. 3-Dehydroquinate hydro-lyase (EC 4.2.1.10), encoded by SCH55933.1 or SCG96157.1 or SCH55112.1.

Genes: SCH55962.1, SCH55844.1, SCH55878.1, SCH56036.1, SCH56067.1, SCH56000.1, SCH55933.1, SCG96157.1, SCH55112.1, SCH55905.1, SCH88037.1